Pathway: Carbon fixation pathways in prokaryotes - Staphylococcus aureus subsp. aureus VC40
KEGG pathway suv00720
Organism: Staphylococcus aureus subsp. aureus VC40 (Prokaryotes > Bacteria > Bacilli > Staphylococcus)
Derived from the reference map by orthology, which does not show that the pathway is active here.
Class: Metabolism > Energy metabolism

[Phosphate acetyltransferase-acetate kinase pathway, acetyl-CoA => acetate (module M00579, complete in this genome)]
(1) Acetyl-CoA <=> Acetyl phosphate. Acetyl-CoA + Orthophosphate <=> CoA + Acetyl phosphate (R00230, EC 2.3.1.8). Catalysed by phosphate acetyltransferase: eutD (SAVC_02525).
(2) Acetyl phosphate <=> Acetate. ATP + Acetate <=> ADP + Acetyl phosphate (R00315, EC 2.7.2.1). Catalysed by acetate kinase: SAVC_07765.

[Reductive citrate cycle (Arnon-Buchanan cycle) (module M00173, partly present)]
(1) Acetyl-CoA => Pyruvate. 2 Reduced ferredoxin + Acetyl-CoA + CO2 + 2 H+ <=> 2 Oxidized ferredoxin + Pyruvate + CoA (R01196, EC 1.2.7.11). Catalysed by 2-oxoglutarate/2-oxoacid ferredoxin oxidoreductase subunit alpha: SAVC_05610; 2-oxoglutarate/2-oxoacid ferredoxin oxidoreductase subunit beta: SAVC_05615.
(2) Pyruvate => Phosphoenolpyruvate. Reaction R00199 or R00206. No gene is listed for this step.
(3) Phosphoenolpyruvate => Oxaloacetate. Reaction R00345. No gene is listed for this step.
* Alternative to steps 2-3: Pyruvate => Oxaloacetate. ATP + Pyruvate + HCO3- <=> ADP + Orthophosphate + Oxaloacetate (R00344, EC 6.4.1.1). Catalysed by pyruvate carboxylase: SAVC_04735.
(4) Oxaloacetate => (S)-Malate. Reaction R00342. No gene is listed for this step.
(5) (S)-Malate <=> Fumarate. (S)-Malate <=> Fumarate + H2O (R01082, EC 4.2.1.2). Catalysed by fumarate hydratase, class II: fumC (SAVC_08500).
(6) Fumarate <=> Succinate. Quinone + Succinate <=> Hydroquinone + Fumarate (R02164, EC 1.3.5.1). Catalysed by succinate dehydrogenase flavoprotein subunit: sdhA (SAVC_04905); succinate dehydrogenase iron-sulfur subunit: sdhB (SAVC_04910); succinate dehydrogenase cytochrome b subunit: SAVC_04900.
(7) Succinate => Succinyl-CoA. ATP + Succinate + CoA <=> ADP + Orthophosphate + Succinyl-CoA (R00405, EC 6.2.1.5). Catalysed by succinyl-CoA synthetase alpha subunit: SAVC_05395; succinyl-CoA synthetase beta subunit: sucC (SAVC_05390).
(8) Succinyl-CoA => 2-Oxoglutarate. 2 Reduced ferredoxin + Succinyl-CoA + CO2 + 2 H+ <=> 2 Oxidized ferredoxin + 2-Oxoglutarate + CoA (R01197, EC 1.2.7.11, 1.2.7.3). Catalysed by 2-oxoglutarate/2-oxoacid ferredoxin oxidoreductase subunit alpha: SAVC_05610; 2-oxoglutarate/2-oxoacid ferredoxin oxidoreductase subunit beta: SAVC_05615.
(9) 2-Oxoglutarate => Isocitrate. Isocitrate + NADP+ <=> 2-Oxoglutarate + CO2 + NADPH + H+ (R00267, EC 1.1.1.42). Catalysed by isocitrate dehydrogenase: SAVC_07675.
(10) Isocitrate => cis-Aconitate. Isocitrate <=> cis-Aconitate + H2O (R01900, EC 4.2.1.3). Catalysed by aconitate hydratase A / 2-methylisocitrate dehydratase: SAVC_05995.
(11) cis-Aconitate => Citrate. Citrate <=> cis-Aconitate + H2O (R01325, EC 4.2.1.3). Catalysed by aconitate hydratase A / 2-methylisocitrate dehydratase: SAVC_05995.
(12) Citrate => (3S)-Citryl-CoA. Reaction R01322. No gene is listed for this step.
(13) (3S)-Citryl-CoA => Oxaloacetate + Acetyl-CoA. Reaction R00354. No gene is listed for this step.

[Further reactions]
* Acetyl-CoA => Malonyl-CoA. ATP + Acetyl-CoA + HCO3- <=> ADP + Orthophosphate + Malonyl-CoA (R00742, EC 6.4.1.2). Catalysed by acetyl-CoA carboxylase, biotin carboxylase subunit: SAVC_06880, SAVC_07280; acetyl-CoA carboxylase carboxyl transferase subunit alpha: SAVC_07710; acetyl-CoA carboxylase carboxyl transferase subunit beta: SAVC_07715; acetyl-CoA carboxylase biotin carboxyl carrier protein: SAVC_06885, SAVC_07285.
* Acetoacetyl-CoA => Acetyl-CoA. 2 Acetyl-CoA <=> CoA + Acetoacetyl-CoA (R00238, EC 2.3.1.9). Catalysed by acetyl-CoA C-acetyltransferase: SAVC_01520, SAVC_02465.
* Formate + Tetrahydrofolate => 10-Formyltetrahydrofolate. Tetrahydrofolate + Formate + ATP <=> ADP + Orthophosphate + 10-Formyltetrahydrofolate (R00943, EC 6.3.4.3). Catalysed by formate--tetrahydrofolate ligase: SAVC_07870.
* 10-Formyltetrahydrofolate => 5,10-Methenyltetrahydrofolate. 5,10-Methenyltetrahydrofolate + H2O <=> 10-Formyltetrahydrofolate + H+ (R01655, EC 3.5.4.9). Catalysed by methylenetetrahydrofolate dehydrogenase (NADP+) / methenyltetrahydrofolate cyclohydrolase: SAVC_04480.
* 5,10-Methenyltetrahydrofolate => 5,10-Methylenetetrahydrofolate. 5,10-Methylenetetrahydrofolate + NADP+ <=> 5,10-Methenyltetrahydrofolate + NADPH (R01220, EC 1.5.1.5). Catalysed by methylenetetrahydrofolate dehydrogenase (NADP+) / methenyltetrahydrofolate cyclohydrolase: SAVC_04480.
* Acetate => Acetyl-CoA. ATP + Acetate + CoA <=> AMP + Diphosphate + Acetyl-CoA (R00235, EC 6.2.1.1). Catalysed by acetyl-CoA synthetase: SAVC_07875, SAVC_11905.

[Modules complete in this genome]
* Phosphate acetyltransferase-acetate kinase pathway, acetyl-CoA => acetate (M00579)
